Cardiolipin Biosynthesis CL(8:0/16:0/i-17:0/i-18:0) (SMP0314287)

Organism: Mus musculus
Category: Metabolite Pathway / Metabolic

Summary
Cardiolipin (CL) is an important component of the inner mitochondrial membrane where it constitutes about 20% of the total lipid composition. It is essential for the optimal function of numerous enzymes that are involved in mitochondrial energy metabolism (Wikipedia). Cardiolipin biosynthesis occurs mainly in the mitochondria, but there also exists an alternative synthesis route for CDP-diacylglycerol that takes place in the endoplasmic reticulum. This second route may supplement this pathway. All membrane-localized enzymes are coloured dark green in the image. First, dihydroxyacetone phosphate (or glycerone phosphate) from glycolysis is used by the cytosolic enzyme glycerol-3-phosphate dehydrogenase [NAD(+)] to synthesize sn-glycerol 3-phosphate. Second, the mitochondrial outer membrane enzyme glycerol-3-phosphate acyltransferase esterifies an acyl-group to the sn-1 position of sn-glycerol 3-phosphate to form 1-acyl-sn-glycerol 3-phosphate (lysophosphatidic acid or LPA). Third, the enzyme 1-acyl-sn-glycerol-3-phosphate acyltransferase converts LPA into phosphatidic acid (PA or 1,2-diacyl-sn-glycerol 3-phosphate) by esterifying an acyl-group to the sn-2 position of the glycerol backbone. PA is then transferred to the inner mitochondrial membrane to continue cardiolipin synthesis. Fourth, magnesium-dependent phosphatidate cytidylyltransferase catalyzes the conversion of PA into CDP-diacylglycerol. Fifth, CDP-diacylglycerol--glycerol-3-phosphate 3-phosphatidyltransferase synthesizes phosphatidylglycerophosphate (PGP). Sixth, phosphatidylglycerophosphatase and protein-tyrosine phosphatase dephosphorylates PGP to form phosphatidylglycerol (PG). Last, cardiolipin synthase catalyzes the synthesis of cardiolipin by transferring a phosphatidyl group from a second CDP-diacylglycerol to PG. It requires a divalent metal cation cofactor.

Reactions among these elements
1. Dihydroxyacetone phosphate + NADH => Glycerol 3-phosphate + NAD; catalyst: Glycerol-3-phosphate dehydrogenase [NAD(+)], cytoplasmic (Gpd1)
2. Octanoyl-CoA + Glycerol 3-phosphate => Coenzyme A + LysoPA(8:0/0:0); catalyst: Glycerol-3-phosphate acyltransferase (Gpam)

Proteins
Glycerol-3-phosphate dehydrogenase [NAD(+)], cytoplasmic (Gpd1, P13707); Glycerol-3-phosphate dehydrogenase [NAD(+)], cytoplasmic (Gpd1, Q5DTS5); 1-Acyl-sn-glycerol-3-phosphate acyltransferase epsilon (Agpat5, Q9D1E8); 1-acyl-sn-glycerol-3-phosphate acyltransferase epsilon (Agpat5, Q8CGN6); Phosphatidate cytidylyltransferase 2 (Cds2, Q99L43); Phosphatidate cytidylyltransferase 2 (Cds2, Q6NSU1); CDP-diacylglycerol--glycerol-3-phosphate 3-phosphatidyltransferase, mitochondrial (Pgs1, Q8BHF7); CDP-diacylglycerol--glycerol-3-phosphate 3-phosphatidyltransferase, mitochondrial (Pgs1, Q8R4R7); Phosphatidylglycerophosphatase and protein-tyrosine phosphatase 1 (Ptpmt1, Q66GT5); Phosphatidylglycerophosphatase and protein-tyrosine phosphatase 1 (Ptpmt1, Q9D622); Glycerol-3-phosphate acyltransferase; Cardiolipin synthase

Genes in the diagram
Gpam, Crls1

Metabolites
CDP-DG(i-17:0/i-18:0); Coenzyme A; Cytidine monophosphate; Cytidine triphosphate; Dihydroxyacetone phosphate; Glycerol 3-phosphate; Hydrogen Ion; LysoPA(8:0/0:0); NAD; NADH; Octanoyl-CoA; PA(8:0/16:0); PG(16:0/16:0); Phosphate; Pyrophosphate; Water

References
PMID 3027100, PMID 3755721, PMID 3015943, PMID 1721057, PMID 16682971, PMID 16141072